AGORA2 Escherichia coli KTE157: Glycolysis/gluconeogenesis
Organism: Escherichia coli KTE157
38 reactions and 73 genes.

1. 6-phospho-beta-glucosidase (6PHBG), EC 3.2.1.86
   H2O + Salicin 6-phosphate → 2-(Hydroxymethyl)phenol + D-Glucose 6-phosphate  (cytosol)
   Genes: WP_000078752.1 or WKC_RS05475 or WKC_RS16650 or WP_001538766.1 or WP_001339296.1 or WKC_RS09935 or WP_001774026.1

2. alpha-D-Glucose 6-phosphate ketol-isomerase (G6PI), EC 5.3.1.9
   D-Glucose 6-phosphate ⇌ beta-D-glucose 6-phosphate  (cytosol)
   Genes: WKC_RS03630 or WP_001774119.1

3. beta-D-Glucose 6-phosphate ketol-isomerase (G6PI3), EC 5.3.1.9
   beta-D-glucose 6-phosphate ⇌ D-Fructose 6-phosphate  (cytosol)
   Genes: WP_001774119.1 or WKC_RS03630

4. Phosphofructokinase (PFK), EC 2.7.1.11
   ATP + D-Fructose 6-phosphate → ADP + D-Fructose 1,6-bisphosphate + H+  (cytosol)
   Genes: 1169394.3.1725_23.peg or 1169394.3.4144_22.peg

5. Fructose-Bisphosphate Aldolase (FBA), EC 4.1.2.13
   D-Fructose 1,6-bisphosphate ⇌ Dihydroxyacetone phosphate + Glyceraldehyde 3-phosphate  (cytosol)
   Genes: 1169394.3.2172_4.peg or 1169394.3.2969_5.peg

6. Triose-Phosphate Isomerase (TPI), EC 5.3.1.1
   Dihydroxyacetone phosphate ⇌ Glyceraldehyde 3-phosphate  (cytosol)
   Genes: 1169394.3.4147_45.peg

7. Glyceraldehyde-3-Phosphate Dehydrogenase (GAPD), EC 1.2.1.12, 1.2.1.59
   Glyceraldehyde 3-phosphate + NAD+ + phosphate ⇌ 3-Phospho-D-glyceroyl phosphate + H+ + NADH  (cytosol)
   Genes: 1169394.3.1433_11.peg

8. Acylphosphatase (ACYP), EC 3.6.1.7
   3-Phospho-D-glyceroyl phosphate + H2O → 3-Phospho-D-glycerate + H+ + phosphate  (cytosol)
   Genes: WKC_RS19245

9. Phosphoglycerate Kinase (PGK), EC 2.7.2.3
   3-Phospho-D-glycerate + ATP ⇌ 3-Phospho-D-glyceroyl phosphate + ADP  (cytosol)
   Genes: 1169394.3.2970_30.peg

10. Diphosphoglyceromutase (DPGM), EC 5.4.2.4
   3-Phospho-D-glyceroyl phosphate ⇌ 2,3-bisphosphonato-D-glycerate(5-) + H+  (cytosol)
   Genes: WKC_RS13860 or WKC_RS13940

11. Phosphoglycerate Mutase (PGM), EC 5.4.2.1, 5.4.2.11, 5.4.2.12
   D-Glycerate 2-phosphate ⇌ 3-Phospho-D-glycerate  (cytosol)
   Genes: 1169394.3.4715_33.peg or 1169394.3.758_33.peg

12. Fructose-Bisphosphatase (FBP), EC 3.1.3.11
   D-Fructose 1,6-bisphosphate + H2O → D-Fructose 6-phosphate + phosphate  (cytosol)
   Genes: 1169394.3.2979_10.peg or 1169394.3.4153_10.peg or 1169394.3.4500_8.peg

13. Glucose-6-Phosphate Isomerase (PGI), EC 5.3.1.9
   D-Glucose 6-phosphate ⇌ D-Fructose 6-phosphate  (cytosol)
   Genes: 1169394.3.4258_27.peg

14. phosphoglucomutase (PGMT2), EC 5.4.2.2
   beta D-Glucose 1-phosphate ⇌ beta-D-glucose 6-phosphate  (cytosol)
   Genes: (WKC_RS17565 or WP_000775772.1) or (WP_000775772.1 or WKC_RS17565)

15. Phosphoglucomutase (PGMT), EC 5.4.2.2, 5.4.2.5, 5.4.2.8
   D-Glucose 1-phosphate ⇌ D-Glucose 6-phosphate  (cytosol)
   Genes: (WP_001295873.1 or WKC_RS20510) or (WKC_RS17565 or WP_000775772.1)

16. Salicin 6 phosphate glucohydrolase (6PHBG2), EC 3.2.1.86
   H2O + Salicin 6-phosphate → 2-(Hydroxymethyl)phenol + beta-D-glucose 6-phosphate  (cytosol)
   Genes: WKC_RS10915 or (WKC_RS16650 or WKC_RS05475 or WP_000078752.1 or WP_001774026.1 or WKC_RS09935 or WP_001538766.1 or WP_001339296.1) or (WP_001774026.1 or WKC_RS09935 or WP_001538766.1 or WP_001339296.1 or WKC_RS16650 or WP_000078752.1 or WKC_RS05475)

17. Arbutin 6-phosphate glucohydrolase (AB6PGH), EC 3.2.1.86
   Arbutin 6-phosphate + H2O → D-Glucose 6-phosphate + Hydroquinone  (cytosol)
   Genes: WKC_RS09935 or WP_001774026.1 or WP_001538766.1 or WP_001339296.1 or WKC_RS16650 or WKC_RS05475 or WP_000078752.1

18. Arbutin 6-phosphate glucohydrolase (AB6PGH2), EC 3.2.1.86
   Arbutin 6-phosphate + H2O → beta-D-glucose 6-phosphate + Hydroquinone  (cytosol)
   Genes: WKC_RS10915 or (WKC_RS05475 or WP_000078752.1 or WKC_RS16650 or WP_001538766.1 or WP_001339296.1 or WKC_RS09935 or WP_001774026.1) or (WP_001538766.1 or WP_001339296.1 or WKC_RS09935 or WP_001774026.1 or WP_000078752.1 or WKC_RS05475 or WKC_RS16650)

19. alpha-D-Hexose 1-phosphate 1,6-phosphomutase (AHPPM)
   alpha-D-Hexose 1-phosphate ⇌ alpha-D-Hexose 6-phosphate  (cytosol)
   Genes: WP_000775772.1 or WKC_RS17565

20. alcohol dehydrogenase (ethanol) (ALCD2x), EC 1.1.1.1, 1.1.1.71
   Ethanol + NAD+ ⇌ Acetaldehyde + H+ + NADH  (cytosol)
   Genes: (WP_000135343.1 or WP_001058819.1 or WKC_RS06150 or WKC_RS20570 or WP_001538461.1 or WKC_RS16820 or WKC_RS22290 or WP_001350789.1 or WKC_RS02295 or WKC_RS17945) or (WKC_RS16820 or WKC_RS02295 or WP_001350789.1 or WKC_RS17945 or WKC_RS22290 or WP_001058819.1 or WP_000135343.1 or WKC_RS20570 or WP_001538461.1 or WKC_RS06150)

21. Aldehyde Dehydrogenase (Acetaldehyde, NAD) (ALDD2x), EC 1.2.1.3, 1.2.1.5
   Acetaldehyde + H2O + NAD+ → Acetate + 2 H+ + NADH  (cytosol)
   Genes: WP_001075694.1 or WP_001540054.1 or WP_001065567.1 or WP_000153502.1 or WP_000115979.1

22. Acetyl Coenzyme A Synthetase (ACS), EC 6.2.1.1
   Acetate + ATP + CoA → Acetyl-CoA + AMP + Diphosphate  (cytosol)
   Genes: WKC_RS03370 or WP_000078222.1

23. pyruvate dehydrogenase (dihydrolipoamide) reversible (PDHbr), EC 2.3.1.12
   S-Acetyldihydrolipoamide + CoA ⇌ Acetyl-CoA + dihydrolipoamide  (cytosol)
   Genes: WKC_RS23710

24. pyruvate dehydrogenase (dihydrolipoamide dehydrogenase) (PDHc), EC 1.8.1.4
   dihydrolipoamide + NAD+ → H+ + lipoamide + NADH  (cytosol)
   Genes: WKC_RS23705 or WKC_RS03485 or WKC_RS23705 or WKC_RS22635

25. aldehyde dehydrogenase D glyceraldehyde NAD (ALDD8x)
   D-Glyceraldehyde + H2O + NAD+ → D-glycerate + 2 H+ + NADH  (cytosol)
   Genes: WP_001065567.1 or WP_001540054.1 or WP_001075694.1 or WP_000115979.1 or WP_000153502.1

26. 6-phospho-beta-glucosidase (BGLA1), EC 3.2.1.86
   6-Phospho-beta-D-glucosyl-(1,4)-D-glucose + H2O → D-Glucose 6-phosphate + D-glucose  (cytosol)
   Genes: (WP_001339296.1 or WP_001538766.1 or WP_001774026.1 or WKC_RS09935 or WKC_RS05475 or WP_000078752.1 or WKC_RS16650) or (WP_001339296.1 or WP_001538766.1 or WP_001774026.1 or WKC_RS09935 or WKC_RS05475 or WP_000078752.1 or WKC_RS16650)

27. aldose 1-epimerase (glucose), reversible (GALM1r), EC 5.1.3.3
   beta D-glucose ⇌ D-glucose  (cytosol)
   Genes: (WKC_RS20250 or WP_001167545.1) or WKC_RS20235

28. Hexokinase (D-Glucose:ATP) (HEX1), EC 2.7.1.1, 2.7.1.2
   ATP + D-glucose → ADP + D-Glucose 6-phosphate + H+  (cytosol)
   Genes: WKC_RS12290 or WP_000170355.1

29. Enolase (ENO), EC 4.2.1.11
   D-Glycerate 2-phosphate ⇌ H2O + Phosphoenolpyruvate  (cytosol)
   Genes: 1169394.3.2812_3.peg

30. Pyruvate Kinase (PYK), EC 2.7.1.40
   ADP + H+ + Phosphoenolpyruvate → ATP + Pyruvate  (cytosol)
   Genes: 1169394.3.1677_36.peg or 1169394.3.1863_36.peg

31. L-Lactate Dehydrogenase (LDH_L), EC 1.1.1.27
   L-lactate + NAD+ ⇌ H+ + NADH + Pyruvate  (cytosol)
   Genes: WKC_RS06045 or WKC_RS06045

32. phosphoenolpyruvate synthase (PPS), EC 2.7.9.2
   ATP + H2O + Pyruvate → AMP + 2 H+ + Phosphoenolpyruvate + phosphate  (cytosol)
   Genes: WP_000069357.1 or WKC_RS15850

33. fructose-1-phosphate kinase (FRUK), EC 2.7.1.56
   ATP + D-Fructose 1-phosphate → ADP + D-Fructose 1,6-bisphosphate + H+  (cytosol)
   Genes: (unknown gene and (WKC_RS13305 or WP_000091263.1)) or (WP_000053415.1 or WKC_RS20245)

34. Glucose-1-phosphatase, irreversible (G1PPi)
   D-Glucose 1-phosphate + H2O → D-glucose + phosphate  (cytosol)
   Genes: WKC_RS19035

35. glucose-1-phosphate adenylyltransferase (GLGC), EC 2.7.7.27
   ATP + D-Glucose 1-phosphate + H+ → ADP alpha-D-glucoside(2-) + Diphosphate  (cytosol)
   Genes: unknown gene and (WP_000253975.1 or WKC_RS06960)

36. ATPD-glucose 6-phosphotransferase (HEXb), EC 2.7.1.1
   ATP + beta D-glucose → ADP + beta-D-glucose 6-phosphate + H+  (cytosol)
   Genes: WP_000170355.1 or WKC_RS12290

37. 3-Phospho-D-erythronate hydro-lyase (PEHL)
   3-Phospho-D-erythronate ⇌ H2O + Phosphoenol-4-deoxy-3-tetrulosonate  (cytosol)
   Genes: WP_001255587.1 or WKC_RS12835

38. Phosphofructokinase (PFK_2), EC 2.7.1.11
   ATP + D-Tagatose 6-phosphate → ADP + H+ + D-Tagatose 1,6-biphosphate  (cytosol)
   Genes: (unknown gene and (WKC_RS13305 or WP_000091263.1)) or WKC_RS04225 or WP_001260307.1 or (WP_000053415.1 or WKC_RS20245)